Andres (Talon-Jost/SynCom): oleate biosynthesis II (animals and fungi)
Organism: an organism or community that the file does not name
15 reactions and 1 gene.

reaction | equation | compartment | EC | gene rule | PMID
rxn00943_c0: Palmitoyl-CoA hydrolase | H2O + Palmitoyl-CoA => H+ + CoA + Palmitate | cytosol | 3.1.2.2 | - | -
rxn06134_c0: MGDG specific palmitate delta-7 desaturase  [SP:A8J015_CHLRE] | 2 H+ + O2 + strcoa + 2 Ferrocytochrome b5 => 2 H2O + Oleoyl-CoA + 2 Ferricytochrome b5 | cytosol | 1.14.19.1 | gnl_DSMZ_unitig_0_quiver_consensus_256229_255078 | -
rxn11711_c0: Oleoyl-CoA hydrolase | H2O + Oleoyl-CoA => H+ + CoA + Oleate | cytosol | 3.1.2.2 | - | -
rxn08439_c0: decanoyl-CoA hydrolase | H2O + Decanoyl-CoA => H+ + CoA + Decanoate | cytosol | 3.1.2.2 | - | -
rxn08440_c0: lauroyl-CoA hydrolase | H2O + Lauroyl-CoA => H+ + CoA + ddca | cytosol | 3.1.2.2 | - | -
rxn08441_c0: myristoyl-CoA hydrolase | H2O + Myristoyl-CoA => H+ + CoA + Myristic acid | cytosol | 3.1.2.2 | - | -
rxn08444_c0: Stearoyl-CoA hydrolase | H2O + strcoa => H+ + CoA + ocdca | cytosol | 3.1.2.2 | - | -
rxn11710_c0: Icosanoyl-CoA hydrolase | H2O + Icosanoyl-CoA => 2 H+ + CoA + Arachidic acid | cytosol | 3.1.2.2 | - | -
rxn11712_c0: Linoleoyl-CoA hydrolase | H2O + Linoleoyl-CoA => 2 H+ + CoA + Linoleate | cytosol | 3.1.2.2 | - | -
rxn11713_c0: rxn11713 | H2O + alpha-Linolenoyl-CoA => 2 H+ + CoA + Linolenate | cytosol | 3.1.2.2 | - | -
rxn11714_c0: rxn11714 | H2O + (5Z,8Z,11Z,14Z,17Z)-Icosapentaenoyl-CoA => 2 H+ + CoA + Eicosapentaenoic acid | cytosol | 3.1.2.2 | - | -
rxn11715_c0: rxn11715 | H2O + (4Z,7Z,10Z,13Z,16Z,19Z)-Docosahexaenoyl-CoA => 2 H+ + CoA + Docosahexaenoic acid | cytosol | 3.1.2.2 | - | -
rxn11716_c0: rxn11716 | H2O + gamma-Linolenoyl-CoA => 2 H+ + CoA + Gamolenic acid | cytosol | 3.1.2.2 | - | -
rxn11717_c0: rxn11717 | H2O + 8,11,14-Icosatrienoyl-CoA => 2 H+ + CoA + 8,11,14-Icosatrienoate | cytosol | 3.1.2.2 | - | -
rxn11718_c0: rxn11718 | H2O + Arachidonyl-CoA => 2 H+ + CoA + Arachidonate | cytosol | 3.1.2.2 | - | -